One subsystem of Generated by homology with MetaCyc database (JunGeng/Microbiota-D3), a genome-scale metabolic model of Roseburia hominis: 6 reactions and 7 genes.

1. 4-hydroxy-tetrahydrodipicolinate synthase, EC 4.3.3.7
   L-aspartate 4-semialdehyde + pyruvate -> (2S,4S)-4-hydroxy-2,3,4,5-tetrahydrodipicolinate + H+ + H2O  (system)
   Genes: WP_014079232.1
   Evidence: PMID 20503968
   KEGG R10147, R02292

2. 4-hydroxy-tetrahydrodipicolinate reductase, EC 1.17.1.8
   (2S,4S)-4-hydroxy-2,3,4,5-tetrahydrodipicolinate + NADH-P-OR-NOP + H+ -> (S)-2,3,4,5-tetrahydrodipicolinate + NAD(P)+ + H2O  (system)
   Genes: WP_014079234.1
   Evidence: PMID 4378965
   Rhea 35333; KEGG R04199, R04198

3. diaminopimelate epimerase, EC 5.1.1.7
   L,L-diaminopimelate <-> meso-diaminopimelate  (system)
   Genes: WP_014079976.1 or WP_014080341.1
   Rhea 15396; KEGG R02735

4. diaminopimelate decarboxylase, EC 4.1.1.20
   meso-diaminopimelate + H+ -> CO2 + L-lysine  (system)
   Genes: WP_014079248.1
   Rhea 15102; KEGG R00451

5. aspartate kinase;aspartokinase, EC 2.7.2.4
   ATP + L-aspartate -> ADP + L-aspartyl-4-phosphate  (system)
   Genes: WP_014080642.1
   Rhea 23779; KEGG R00480

6. aspartate semialdehyde dehydrogenase;aspartate-beta-semialdehyde dehydrogenase;aspartate-semialdehyde dehydrogenase, EC 1.2.1.11
   L-aspartate 4-semialdehyde + NADP+ + phosphate <-> L-aspartyl-4-phosphate + NADPH + H+  (system)
   Genes: WP_014079869.1
   Rhea 24287; KEGG R02291

Subsystem: L-lysine biosynthesis II